Valine, leucine and isoleucine degradation - Pseudoalteromonas sp. NC201
KEGG pathway psen00280
Organism: Pseudoalteromonas sp. NC201 (Prokaryotes > Bacteria > other Gammaproteobacteria > Pseudoalteromonas)
Derived from the reference map by orthology, which does not show that the pathway is active here.
Class: Metabolism > Amino acid metabolism

Leucine degradation, leucine => acetoacetate + acetyl-CoA (module M00036, complete in this genome)
Step 1: L-Leucine <=> 4-Methyl-2-oxopentanoate. L-Leucine + 2-Oxoglutarate <=> 4-Methyl-2-oxopentanoate + L-Glutamate (R01090, EC 2.6.1.42). Catalysed by branched-chain amino acid aminotransferase: ilvE (PNC201_01235).
Step 2: 4-Methyl-2-oxopentanoate + Enzyme N6-(lipoyl)lysine => [Dihydrolipoyllysine-residue (2-methylpropanoyl)transferase] S-(3-methylbutanoyl)dihydrolipoyllysine. 4-Methyl-2-oxopentanoate + Thiamin diphosphate <=> 3-Methyl-1-hydroxybutyl-ThPP + CO2 (R07601, EC 1.2.4.4). Catalysed by 2-oxoisovalerate dehydrogenase E1 component subunit alpha: bkdA1 (PNC201_08390); 2-oxoisovalerate dehydrogenase E1 component subunit beta: bkdA2 (PNC201_08395). Then: 3-Methyl-1-hydroxybutyl-ThPP + Enzyme N6-(lipoyl)lysine <=> [Dihydrolipoyllysine-residue (2-methylpropanoyl)transferase] S-(3-methylbutanoyl)dihydrolipoyllysine + Thiamin diphosphate (R07602, EC 1.2.4.4). Catalysed by 2-oxoisovalerate dehydrogenase E1 component subunit alpha: bkdA1; 2-oxoisovalerate dehydrogenase E1 component subunit beta: bkdA2.
Step 3: [Dihydrolipoyllysine-residue (2-methylpropanoyl)transferase] S-(3-methylbutanoyl)dihydrolipoyllysine => 3-Methylbutanoyl-CoA + Enzyme N6-(dihydrolipoyl)lysine. 3-Methylbutanoyl-CoA + Enzyme N6-(dihydrolipoyl)lysine <=> CoA + [Dihydrolipoyllysine-residue (2-methylpropanoyl)transferase] S-(3-methylbutanoyl)dihydrolipoyllysine (R04097, EC 2.3.1.168). Catalysed by 2-oxoisovalerate dehydrogenase E2 component (dihydrolipoyl transacylase): pdhC (PNC201_08400).
Step 4: Enzyme N6-(dihydrolipoyl)lysine => Enzyme N6-(lipoyl)lysine. Enzyme N6-(dihydrolipoyl)lysine + NAD+ <=> Enzyme N6-(lipoyl)lysine + NADH + H+ (R07618, EC 1.8.1.4). Catalysed by dihydrolipoyl dehydrogenase: lpdA (PNC201_03850), pdhD (PNC201_20110).
Step 5: From the product of step 3: 3-Methylbutanoyl-CoA => 3-Methylcrotonyl-CoA. 3-Methylbutanoyl-CoA + FAD <=> 3-Methylcrotonyl-CoA + FADH2 (R04095, EC 1.3.8.4). Catalysed by isovaleryl-CoA dehydrogenase: mmgC (PNC201_09575).
Step 6: 3-Methylcrotonyl-CoA => 3-Methylglutaconyl-CoA. ATP + 3-Methylcrotonyl-CoA + HCO3- <=> ADP + Orthophosphate + 3-Methylglutaconyl-CoA (R04138, EC 6.4.1.4). Catalysed by 3-methylcrotonyl-CoA carboxylase alpha subunit: accA1 (PNC201_09590); 3-methylcrotonyl-CoA carboxylase beta subunit: PNC201_09580.
Step 7: 3-Methylglutaconyl-CoA <=> (S)-3-Hydroxy-3-methylglutaryl-CoA. (S)-3-Hydroxy-3-methylglutaryl-CoA <=> 3-Methylglutaconyl-CoA + H2O (R02085, EC 4.2.1.18). Catalysed by methylglutaconyl-CoA hydratase: echA2 (PNC201_09585).
Step 8: (S)-3-Hydroxy-3-methylglutaryl-CoA => Acetoacetate. (S)-3-Hydroxy-3-methylglutaryl-CoA <=> Acetyl-CoA + Acetoacetate (R01360, EC 4.1.3.4). Catalysed by hydroxymethylglutaryl-CoA lyase: yngG (PNC201_09595).

Further reactions
L-Leucine <=> 4-Methyl-2-oxopentanoate. L-Leucine + H2O + NAD+ <=> 4-Methyl-2-oxopentanoate + Ammonia + NADH + H+ (R01088, EC 1.4.1.9). Catalysed by leucine dehydrogenase: ldh (PNC201_06180).
3-Methyl-2-oxobutanoic acid + Thiamin diphosphate => 2-Methyl-1-hydroxypropyl-ThPP. 3-Methyl-2-oxobutanoic acid + Thiamin diphosphate <=> 2-Methyl-1-hydroxypropyl-ThPP + CO2 (R07599, EC 1.2.4.4). Catalysed by 2-oxoisovalerate dehydrogenase E1 component subunit alpha: bkdA1; 2-oxoisovalerate dehydrogenase E1 component subunit beta: bkdA2.
2-Methyl-1-hydroxypropyl-ThPP + Enzyme N6-(lipoyl)lysine <=> [Dihydrolipoyllysine-residue (2-methylpropanoyl)transferase] S-(2-methylpropanoyl)dihydrolipoyllysine + Thiamin diphosphate (R07600, EC 1.2.4.4). Catalysed by 2-oxoisovalerate dehydrogenase E1 component subunit alpha: bkdA1; 2-oxoisovalerate dehydrogenase E1 component subunit beta: bkdA2.
(S)-3-Methyl-2-oxopentanoic acid + Thiamin diphosphate => 2-Methyl-1-hydroxybutyl-ThPP. (S)-3-Methyl-2-oxopentanoic acid + Thiamin diphosphate <=> 2-Methyl-1-hydroxybutyl-ThPP + CO2 (R07603, EC 1.2.4.4). Catalysed by 2-oxoisovalerate dehydrogenase E1 component subunit alpha: bkdA1; 2-oxoisovalerate dehydrogenase E1 component subunit beta: bkdA2.
Enzyme N6-(lipoyl)lysine + 2-Methyl-1-hydroxybutyl-ThPP => [Dihydrolipoyllysine-residue (2-methylpropanoyl)transferase] S-(2-methylbutanoyl)dihydrolipoyllysine + Thiamin diphosphate. 2-Methyl-1-hydroxybutyl-ThPP + Enzyme N6-(lipoyl)lysine <=> [Dihydrolipoyllysine-residue (2-methylpropanoyl)transferase] S-(2-methylbutanoyl)dihydrolipoyllysine + Thiamin diphosphate (R07604, EC 1.2.4.4). Catalysed by 2-oxoisovalerate dehydrogenase E1 component subunit alpha: bkdA1; 2-oxoisovalerate dehydrogenase E1 component subunit beta: bkdA2.
[Dihydrolipoyllysine-residue (2-methylpropanoyl)transferase] S-(2-methylbutanoyl)dihydrolipoyllysine => (S)-2-Methylbutanoyl-CoA + Enzyme N6-(dihydrolipoyl)lysine. (S)-2-Methylbutanoyl-CoA + Enzyme N6-(dihydrolipoyl)lysine <=> CoA + [Dihydrolipoyllysine-residue (2-methylpropanoyl)transferase] S-(2-methylbutanoyl)dihydrolipoyllysine (R03174, EC 2.3.1.168). Catalysed by 2-oxoisovalerate dehydrogenase E2 component (dihydrolipoyl transacylase): pdhC.
2-Methylbut-2-enoyl-CoA => (2S,3S)-3-Hydroxy-2-methylbutanoyl-CoA. (2S,3S)-3-Hydroxy-2-methylbutanoyl-CoA <=> 2-Methylbut-2-enoyl-CoA + H2O (R04204, EC 4.2.1.17). Catalysed by 3-hydroxyacyl-CoA dehydrogenase / enoyl-CoA hydratase / 3-hydroxybutyryl-CoA epimerase: fadJ (PNC201_18055); 3-hydroxyacyl-CoA dehydrogenase / enoyl-CoA hydratase / 3-hydroxybutyryl-CoA epimerase / enoyl-CoA isomerase: fadB (PNC201_00050).
(2S,3S)-3-Hydroxy-2-methylbutanoyl-CoA <=> 2-Methylacetoacetyl-CoA. (2S,3S)-3-Hydroxy-2-methylbutanoyl-CoA + NAD+ <=> 2-Methylacetoacetyl-CoA + NADH + H+ (R04203, EC 1.1.1.35). Catalysed by 3-hydroxyacyl-CoA dehydrogenase / enoyl-CoA hydratase / 3-hydroxybutyryl-CoA epimerase: fadJ; 3-hydroxyacyl-CoA dehydrogenase / enoyl-CoA hydratase / 3-hydroxybutyryl-CoA epimerase / enoyl-CoA isomerase: fadB.
2-Methylacetoacetyl-CoA => Propanoyl-CoA + Acetyl-CoA. Propanoyl-CoA + Acetyl-CoA <=> CoA + 2-Methylacetoacetyl-CoA (R00927, EC 2.3.1.16). Catalysed by acetyl-CoA acyltransferase: fadA (PNC201_00045), fadI (PNC201_18050).
Acetyl-CoA <=> Acetoacetyl-CoA. 2 Acetyl-CoA <=> CoA + Acetoacetyl-CoA (R00238, EC 2.3.1.16, 2.3.1.9). Catalysed by acetyl-CoA C-acetyltransferase: thlA (PNC201_09565); acetyl-CoA acyltransferase: fadA, fadI.
[Dihydrolipoyllysine-residue (2-methylpropanoyl)transferase] S-(2-methylpropanoyl)dihydrolipoyllysine => 2-Methylpropanoyl-CoA + Enzyme N6-(dihydrolipoyl)lysine. 2-Methylpropanoyl-CoA + Enzyme N6-(dihydrolipoyl)lysine <=> CoA + [Dihydrolipoyllysine-residue (2-methylpropanoyl)transferase] S-(2-methylpropanoyl)dihydrolipoyllysine (R02662, EC 2.3.1.168). Catalysed by 2-oxoisovalerate dehydrogenase E2 component (dihydrolipoyl transacylase): pdhC.
2-Methylprop-2-enoyl-CoA => (S)-3-Hydroxyisobutyryl-CoA. 2-Methylprop-2-enoyl-CoA + H2O <=> (S)-3-Hydroxyisobutyryl-CoA (R04224, EC 4.2.1.17). Catalysed by 3-hydroxyacyl-CoA dehydrogenase / enoyl-CoA hydratase / 3-hydroxybutyryl-CoA epimerase: fadJ; 3-hydroxyacyl-CoA dehydrogenase / enoyl-CoA hydratase / 3-hydroxybutyryl-CoA epimerase / enoyl-CoA isomerase: fadB.
(S)-3-Hydroxyisobutyrate <=> (S)-Methylmalonate semialdehyde. (S)-3-Hydroxyisobutyrate + NAD+ <=> (S)-Methylmalonate semialdehyde + NADH + H+ (R05066, EC 1.1.1.31). Catalysed by 3-hydroxyisobutyrate dehydrogenase: mmsB (PNC201_09540).
3-Methylcrotonyl-CoA <=> 3-Hydroxyisovaleryl-CoA. 3-Hydroxyisovaleryl-CoA <=> 3-Methylcrotonyl-CoA + H2O (R04137, EC 4.2.1.17). Catalysed by 3-hydroxyacyl-CoA dehydrogenase / enoyl-CoA hydratase / 3-hydroxybutyryl-CoA epimerase: fadJ; 3-hydroxyacyl-CoA dehydrogenase / enoyl-CoA hydratase / 3-hydroxybutyryl-CoA epimerase / enoyl-CoA isomerase: fadB.
Acetoacetate <=> Acetoacetyl-CoA. Succinyl-CoA + Acetoacetate <=> Succinate + Acetoacetyl-CoA (R00410, EC 2.8.3.5). Catalysed by 3-oxoacid CoA-transferase subunit A: scoA1 (PNC201_01140), scoA2 (PNC201_09600); 3-oxoacid CoA-transferase subunit B: scoB1 (PNC201_01145), scoB2 (PNC201_09605).
L-Valine <=> 3-Methyl-2-oxobutanoic acid. L-Valine + 2-Oxoglutarate <=> 3-Methyl-2-oxobutanoic acid + L-Glutamate (R01214, EC 2.6.1.42). Catalysed by branched-chain amino acid aminotransferase: ilvE.
L-Valine <=> 3-Methyl-2-oxobutanoic acid. L-Valine + H2O + NAD+ <=> 3-Methyl-2-oxobutanoic acid + Ammonia + NADH + H+ (R01434, EC 1.4.1.9). Catalysed by leucine dehydrogenase: ldh.
2-Methyl-3-oxopropanoate => Propanoyl-CoA. 2-Methyl-3-oxopropanoate + CoA + NAD+ <=> Propanoyl-CoA + CO2 + NADH + H+ (R00922, EC 1.2.1.27). Catalysed by malonate-semialdehyde dehydrogenase (acetylating) / methylmalonate-semialdehyde dehydrogenase: mmsA (PNC201_09560).
L-Isoleucine <=> (S)-3-Methyl-2-oxopentanoic acid. L-Isoleucine + 2-Oxoglutarate <=> (S)-3-Methyl-2-oxopentanoic acid + L-Glutamate (R02199, EC 2.6.1.42). Catalysed by branched-chain amino acid aminotransferase: ilvE.

Modules complete in this genome
Leucine degradation, leucine => acetoacetate + acetyl-CoA (M00036)
